AGORA 1.03 Ruminococcus sp. 5_1_39BFAA: Heme synthesis
Organism: Ruminococcus sp. 5_1_39BFAA
6 reactions and 6 genes.

- Coproporphyrinogen III + 2 H+ + O2 -> 2 CO2 + 2 H2O + Protoporphyrinogen IX in the cytosol. Coproporphyrinogen Oxidase (O2 Required) (EC 1.3.3.3), encoded by 457412.4.peg.2088.
- L-Glutamate 1-semialdehyde <-> 5-Amino-4-oxopentanoate in the cytosol. glutamate-1-semialdehyde aminotransferase (EC 5.4.3.8), encoded by 457412.4.peg.1185.
- 2 5-Amino-4-oxopentanoate -> 2 H2O + H+ + Porphobilinogen in the cytosol. Porphobilinogen Synthase (EC 4.2.1.24), encoded by 457412.4.peg.1186.
- H2O + 4 Porphobilinogen -> Hydroxymethylbilane + 4 Ammonium in the cytosol. Hydroxymethylbilane Synthase (EC 2.5.1.61, 4.3.1.8), encoded by 457412.4.peg.1188.
- Hydroxymethylbilane -> H2O + Uroporphyrinogen III in the cytosol. Uroporphyrinogen-Iii Synthase (EC 4.2.1.75), encoded by 457412.4.peg.1187.
- Farnesyl diphosphate + H2O + Protoheme -> Heme O + Diphosphate in the cytosol. Heme O synthase (EC 2.5.1.-), encoded by 457412.4.peg.2542.